A KEGG organism pathway
Organism: Bacillus cereus ATCC 10987 (Prokaryotes > Bacteria > Bacilli > Bacillus)
Projected from a reference pathway through KEGG orthologs, so not all of it need apply to this organism.

## Reaction sequence 1 (genes listed for only part of it)
1. D-Glucose 1-phosphate => UDP-glucose. UTP + D-Glucose 1-phosphate <=> Diphosphate + UDP-glucose (R00289, EC 2.7.7.9). Catalysed by UTP--glucose-1-phosphate uridylyltransferase: gtaB (BCE_5057), galU (BCE_5396).
2. UDP-glucose => Amylose. Reaction R00292. No gene is listed for this step.
3. From the substrate of step 1: D-Glucose 1-phosphate => ADP-glucose. ATP + D-Glucose 1-phosphate <=> Diphosphate + ADP-glucose (R00948, EC 2.7.7.27). Catalysed by glucose-1-phosphate adenylyltransferase: glgD (BCE_5026), glgC (BCE_5027).
4. ADP-glucose => Amylose. ADP-glucose + Amylose <=> ADP + Amylose (R02421, EC 2.4.1.21). Catalysed by starch synthase: glgA (BCE_5025).
5. Amylose <=> Starch (R02110, EC 2.4.1.18). Catalysed by 1,4-alpha-glucan branching enzyme: glgB (BCE_5028).

## Reaction sequence 2
1. Starch => D-Glucose 1-phosphate. Starch + Orthophosphate <=> Amylose + D-Glucose 1-phosphate (R02111, EC 2.4.1.1). Catalysed by glycogen phosphorylase: glgP (BCE_5024); pullulanase: BCE_2761, BCE_4844.
2. D-Glucose 1-phosphate <=> D-Glucose 6-phosphate (R08639, EC 5.4.2.2). Catalysed by phosphoglucomutase: BCE_5058.

## Further reactions
D-Glucose 1-phosphate => CDP-glucose. CTP + D-Glucose 1-phosphate <=> Diphosphate + CDP-glucose (R00956, EC 2.7.7.33). Catalysed by glucose-1-phosphate cytidylyltransferase: BCE_3395.
D-Glucose => D-Glucose 6-phosphate. ATP + D-Glucose <=> ADP + D-Glucose 6-phosphate (R00299, EC 2.7.1.2). Catalysed by glucokinase: BCE_1908, glcK (BCE_4343).
D-Glucose 6-phosphate <=> D-Fructose 6-phosphate (R00771, EC 5.3.1.9). Catalysed by glucose-6-phosphate isomerase: pgi (BCE_5037).
alpha,alpha'-Trehalose 6-phosphate => D-Glucose + D-Glucose 6-phosphate. H2O + alpha,alpha'-Trehalose 6-phosphate <=> D-Glucose + D-Glucose 6-phosphate (R00837, EC 3.2.1.93). Catalysed by trehalose-6-phosphate hydrolase: treC (BCE_0700).
alpha,alpha-Trehalose => alpha,alpha'-Trehalose 6-phosphate. alpha,alpha-Trehalose + Protein N(pi)-phospho-L-histidine <=> alpha,alpha'-Trehalose 6-phosphate + Protein histidine (R02780, EC 2.7.1.201). Catalysed by sugar PTS system EIIA component: BCE_5445; trehalose PTS system EIIBC or EIIBCA component: treB (BCE_0699).
Cellobiose => 6-Phospho-beta-D-glucosyl-(1,4)-D-glucose. Protein N(pi)-phospho-L-histidine + Cellobiose <=> Protein histidine + 6-Phospho-beta-D-glucosyl-(1,4)-D-glucose (R11172, EC 2.7.1.205). Catalysed by cellobiose PTS system EIIA component: celC (BCE_0882), celC (BCE_5319), celC (BCE_5324); cellobiose PTS system EIIB component: BCE_2495, celA (BCE_0883), celA (BCE_5321), celA (BCE_5326); cellobiose PTS system EIIC component: BCE_2496, celB (BCE_0884), celB (BCE_5320), celB (BCE_5325).
6-Phospho-beta-D-glucosyl-(1,4)-D-glucose => D-Glucose 6-phosphate + D-Glucose. 6-Phospho-beta-D-glucosyl-(1,4)-D-glucose + H2O <=> D-Glucose + D-Glucose 6-phosphate (R00839, EC 3.2.1.86). Catalysed by 6-phospho-beta-glucosidase: celF (BCE_5318).
Starch <=> Dextrin + Maltose (R02112, EC 3.2.1.133). Catalysed by cyclomaltodextrinase / maltogenic alpha-amylase / neopullulanase: BCE_4065.
Maltose => D-Glucose. Maltose + H2O <=> 2 D-Glucose (R00028, EC 3.2.1.20). Catalysed by alpha-glucosidase: BCE_0481.
Maltose => Maltose 6'-phosphate. Protein N(pi)-phospho-L-histidine + Maltose <=> Protein histidine + Maltose 6'-phosphate (R04111, EC 2.7.1.208). Catalysed by sugar PTS system EIIA component: BCE_5445; maltose PTS system EIICB or EIICBA component: BCE_0482.
Maltose 6'-phosphate => Maltose. Maltose 6'-phosphate + H2O <=> Maltose + Orthophosphate (R10486, EC 3.1.3.90). Catalysed by maltose 6'-phosphate phosphatase: BCE_0483.
Dextrin => D-Glucose. Dextrin + H2O <=> D-Glucose + Dextrin (R01791, EC 3.2.1.10). Catalysed by oligo-1,6-glucosidase: malL (BCE_4066).
Cyclomaltodextrin => Maltodextrin. Cyclomaltodextrin + H2O <=> Maltodextrin (R03122, EC 3.2.1.54). Catalysed by cyclomaltodextrinase / maltogenic alpha-amylase / neopullulanase: BCE_4065.
Maltodextrin => Maltose. Maltodextrin + H2O <=> Maltose (R11262, EC 3.2.1.133). Catalysed by cyclomaltodextrinase / maltogenic alpha-amylase / neopullulanase: BCE_4065.
Sucrose => D-Glucose + D-Fructose. Sucrose + H2O <=> D-Fructose + D-Glucose (R00801, EC 3.2.1.10, 3.2.1.20). Catalysed by oligo-1,6-glucosidase: malL; alpha-glucosidase: BCE_0481.
Sucrose => Sucrose 6-phosphate. Sucrose + Protein N(pi)-phospho-L-histidine <=> Sucrose 6-phosphate + Protein histidine (R00811, EC 2.7.1.211). Catalysed by sucrose PTS system EIIBCA or EIIBC component: BCE_0914.
Isomaltose => D-Glucose. Isomaltose + H2O <=> alpha-D-Glucose + D-Glucose (R01718, EC 3.2.1.10). Catalysed by oligo-1,6-glucosidase: malL.

## Compounds on the reference map, across all species
UDP-glucose; D-Glucose; D-Fructose 6-phosphate; Sucrose; D-Glucose 6-phosphate; D-Fructose; D-Glucose 1-phosphate; Cellobiose; Maltose; Isomaltose; Starch; Dextran; GDP-glucose; ADP-glucose; CDP-glucose; beta-D-Glucose 1-phosphate; alpha,alpha'-Trehalose 6-phosphate; Amylose; Dextrin; Cellulose; beta-D-Glucoside; 1,3-beta-D-Glucan; Cyclomaltodextrin; alpha,alpha-Trehalose; alpha-D-Glucose 1,6-bisphosphate; Levanbiose; Cellodextrin; Maltodextrin; Sucrose 6'-phosphate; Maltose 6'-phosphate; (2,1-beta-D-Fructosyl)n; 6-Phospho-beta-D-glucosyl-(1,4)-D-glucose; 3-Ketosucrose; Levan; 1-alpha-D-[(1->4)-alpha-D-Glucosyl](n-1)-alpha-D-glucopyranoside; Sucrose 6-phosphate; alpha-Maltose 1-phosphate

Name of this pathway: Starch and sucrose metabolism - Bacillus cereus ATCC 10987
KEGG pathway bca00500
Class: Metabolism > Carbohydrate metabolism

## Modules complete in this genome
Glycogen biosynthesis, glucose-1P => glycogen/starch (M00854)

## Related pathways
Glycolysis / Gluconeogenesis; Amino sugar and nucleotide sugar metabolism
